One subsystem of halo_keggmodel_50 (Halo-GEM), a genome-scale metabolic model of an organism that the file does not name: 18 reactions and 14 genes.

- S-Adenosyl-L-methionine + Aminoimidazole ribotide <-> Formate + L-Methionine + CO + 4-Amino-2-methyl-5-(phosphooxymethyl)pyrimidine + 5'-Deoxyadenosine in the system. 5-amino-1-(5-phospho-D-ribosyl)imidazole formate-lyase (decarboxylating, 4-amino-2-methyl-5-phosphomethylpyrimidine-forming) (EC 4.1.99.17), encoded by TD01GL000947. Included by getKEGGModelFromOrganism (using HMMs)
- ATP + 4-Amino-5-hydroxymethyl-2-methylpyrimidine <-> ADP + 4-Amino-2-methyl-5-(phosphooxymethyl)pyrimidine in the system. ATP:4-amino-5-hydroxymethyl-2-methylpyrimidine 5-phosphotransferase (EC 2.7.1.49), encoded by TD01GL000220 or TD01GL003691 or TD01GL003798. Included by getKEGGModelFromOrganism (using HMMs)
- ATP + 4-Amino-2-methyl-5-(phosphooxymethyl)pyrimidine <-> ADP + 4-Amino-5-hydroxymethyl-2-methylpyrimidine diphosphate in the system. ATP:4-amino-2-methyl-5-phosphomethylpyrimidine phosphotransferase (EC 2.7.4.7), encoded by TD01GL000220 or TD01GL003691 or TD01GL003798. Included by getKEGGModelFromOrganism (using HMMs)
- 4-Methyl-5-(2-phosphooxyethyl)thiazole + 4-Amino-5-hydroxymethyl-2-methylpyrimidine diphosphate <-> Diphosphate + Thiamin monophosphate in the system. 2-methyl-4-amino-5-hydroxymethylpyrimidine-diphosphate:4-methyl-5-(2-phosphoethyl)-thiazole 2-methyl-4-aminopyridine-5-methenyltransferase (EC 2.5.1.3), encoded by TD01GL000220 or TD01GL003798. Included by getKEGGModelFromOrganism (using HMMs)
- H2O + Thiamin diphosphate <-> Orthophosphate + Thiamin monophosphate in the system. Thiamin diphosphate phosphohydrolase (EC 3.6.1.15, 3.6.1.-), encoded by TD01GL002384. Included by getKEGGModelFromOrganism (using HMMs)
- ATP + Thiamin monophosphate <-> ADP + Thiamin diphosphate in the system. ATP:thiamin-phosphate phosphotransferase (EC 2.7.4.16), encoded by TD01GL002570. Included by getKEGGModelFromOrganism (using HMMs)
- ADP + Thiamin diphosphate <-> AMP + Thiamin triphosphate in the system. ADP:thiamin-diphosphate phosphotransferase (EC 2.7.4.3), encoded by TD01GL003061. Included by getKEGGModelFromOrganism (using HMMs)
- H2O + Thiamin monophosphate <-> Orthophosphate + Thiamine in the system. thiamin monophosphate phosphohydrolase (EC 3.1.3.1, 3.1.3.2, 3.1.3.100), encoded by TD01GL002384. Included by getKEGGModelFromOrganism (using HMMs)
- H2O + Thiamine <-> H+ + 4-Amino-5-hydroxymethyl-2-methylpyrimidine + 5-(2-Hydroxyethyl)-4-methylthiazole in the system. Thiamin hydrolase (EC 3.5.99.2), encoded by TD01GL000948. Included by getKEGGModelFromOrganism (using HMMs)
- H2O + 4-Amino-5-aminomethyl-2-methylpyrimidine <-> Ammonia + 4-Amino-5-hydroxymethyl-2-methylpyrimidine in the system. 4-amino-5-aminomethyl-2-methylpyrimidine aminohydrolase (EC 3.5.99.2, 3.5.99.-), encoded by TD01GL000948. Included by getKEGGModelFromOrganism (using HMMs)
- ATP + 5-(2-Hydroxyethyl)-4-methylthiazole <-> ADP + 4-Methyl-5-(2-phosphooxyethyl)thiazole in the system. ATP:4-methyl-5-(2-hydroxyethyl)-thiazole 2-phosphotransferase (EC 2.7.1.50), encoded by TD01GL000221. Included by getKEGGModelFromOrganism (using HMMs)
- 4-Amino-5-hydroxymethyl-2-methylpyrimidine diphosphate + 2-(2-Carboxy-4-methylthiazol-5-yl)ethyl phosphate <-> CO2 + Diphosphate + Thiamin monophosphate in the system. 2-methyl-4-amino-5-hydroxymethylpyrimidine-diphosphate:2-(2-carboxy-4-methylthiazol-5-yl)ethyl phosphate 2-methyl-4-aminopyrimidine-5-methenyltransferase (EC 2.5.1.3), encoded by TD01GL000220 or TD01GL003798. Included by getKEGGModelFromOrganism (using HMMs)
- Pyruvate + D-Glyceraldehyde 3-phosphate <-> CO2 + 1-Deoxy-D-xylulose 5-phosphate in the system. 1-Deoxy-D-xylulose-5-phosphate pyruvate-lyase (carboxylating) (EC 2.2.1.7), encoded by TD01GL003632. Included by getKEGGModelFromOrganism (using HMMs)
- 1-Deoxy-D-xylulose 5-phosphate + Iminoglycine + Thiocarboxy-[sulfur-carrier protein] <-> 2 H2O + Sulfur-carrier protein + 2-[(2R,5Z)-2-Carboxy-4-methylthiazol-5(2H)-ylidene]ethyl phosphate in the system. 1-deoxy-D-xylulose 5-phosphate:thiol sulfurtransferase (EC 2.8.1.10), encoded by TD01GL003670. Included by getKEGGModelFromOrganism (using HMMs)
- ATP + Sulfur-carrier protein <-> Diphosphate + Adenylyl-[sulfur-carrier protein] in the system. ATP:[sulfur-carrier protein] adenylyltransferase (EC 2.7.7.73, 2.7.7.80), encoded by TD01GL001192. Included by getKEGGModelFromOrganism (using HMMs)
- Reduced acceptor + [Enzyme]-S-sulfanylcysteine + Adenylyl-[sulfur-carrier protein] <-> AMP + Acceptor + [Enzyme]-cysteine + Thiocarboxy-[sulfur-carrier protein] in the system. [enzyme]-S-sulfanyl-L-cysteine:adenylyl-[sulfur-carrier protein] sulfurtransferase (EC 2.8.1.4, 2.8.1.11), encoded by TD01GL001192. Included by getKEGGModelFromOrganism (using HMMs)
- L-Cysteine + [Enzyme]-cysteine <-> L-Alanine + [Enzyme]-S-sulfanylcysteine in the system. L-cysteine:[enzyme]-cysteine sulfurtransferase (EC 2.8.1.7), encoded by TD01GL000663. Included by getKEGGModelFromOrganism (using HMMs)
- Oxygen + Glycine <-> Hydrogen peroxide + Iminoglycine in the system. glycine:oxygen oxidoreductase (EC 1.4.3.19), encoded by TD01GL003211. Included by getKEGGModelFromOrganism (using HMMs)

Subsystem: Thiamine metabolism